Cardiolipin Biosynthesis CL(i-12:0/a-17:0/a-21:0/i-12:0)[rac] (SMP0419879)

Organism: Mus musculus
Category: Metabolite Pathway / Metabolic

Summary
Cardiolipin (CL) is an important component of the inner mitochondrial membrane where it constitutes about 20% of the total lipid composition. It is essential for the optimal function of numerous enzymes that are involved in mitochondrial energy metabolism (Wikipedia). Cardiolipin biosynthesis occurs mainly in the mitochondria, but there also exists an alternative synthesis route for CDP-diacylglycerol that takes place in the endoplasmic reticulum. This second route may supplement this pathway. All membrane-localized enzymes are coloured dark green in the image. First, dihydroxyacetone phosphate (or glycerone phosphate) from glycolysis is used by the cytosolic enzyme glycerol-3-phosphate dehydrogenase [NAD(+)] to synthesize sn-glycerol 3-phosphate. Second, the mitochondrial outer membrane enzyme glycerol-3-phosphate acyltransferase esterifies an acyl-group to the sn-1 position of sn-glycerol 3-phosphate to form 1-acyl-sn-glycerol 3-phosphate (lysophosphatidic acid or LPA). Third, the enzyme 1-acyl-sn-glycerol-3-phosphate acyltransferase converts LPA into phosphatidic acid (PA or 1,2-diacyl-sn-glycerol 3-phosphate) by esterifying an acyl-group to the sn-2 position of the glycerol backbone. PA is then transferred to the inner mitochondrial membrane to continue cardiolipin synthesis. Fourth, magnesium-dependent phosphatidate cytidylyltransferase catalyzes the conversion of PA into CDP-diacylglycerol. Fifth, CDP-diacylglycerol--glycerol-3-phosphate 3-phosphatidyltransferase synthesizes phosphatidylglycerophosphate (PGP). Sixth, phosphatidylglycerophosphatase and protein-tyrosine phosphatase dephosphorylates PGP to form phosphatidylglycerol (PG). Last, cardiolipin synthase catalyzes the synthesis of cardiolipin by transferring a phosphatidyl group from a second CDP-diacylglycerol to PG. It requires a divalent metal cation cofactor.

References
PMID 3027100, PMID 3755721, PMID 3015943, PMID 1721057, PMID 16682971, PMID 16141072